Fructose and mannose metabolism in an organism or community that the file does not name
Subsystem of AAA028N15 (celawson87/reverseEcology), a genome-scale metabolic model of an organism or community that the file does not name. It holds 3 reactions and 6 genes.
The model file names no subsystems; reactions are grouped by the subsystem or pathway that their identifiers have in BiGG, VMH, KEGG or MetaCyc, so a group may be only a fragment of its pathway.

1. GDP-L-fucose:NADP+ 4-oxidoreductase (3,5-epimerizing), EC 1.1.1.271
   NADP + GDP-L-fucose <-> NADPH + H+ + GDP-4-dehydro-D-rhamnose  (cytosol)
   Genes: AAA028N15_CDS_553 or AAA028N15_CDS_478

2. D-Fructose 1-phosphate D-glyceraldehyde-3-phosphate-lyase, EC 4.1.2.13
   D-fructose-1-phosphate <-> Glycerone-phosphate + D-Glyceraldehyde  (cytosol)
   Genes: AAA028N15_CDS_115

3. D-Mannose 6-phosphate 1,6-phosphomutase, EC 5.4.2.8
   D-mannose-6-phosphate <-> D-Mannose1-phosphate  (cytosol)
   Genes: AAA028N15_CDS_665 or AAA028N15_CDS_641 or AAA028N15_CDS_728